One carbon pool by folate in an organism or community that the file does not name
Subsystem of SRR9222033.asm1 (Gibbons-Lab/2021_microbiome_course_data), a genome-scale metabolic model of an organism or community that the file does not name. It holds 3 reactions and 5 genes.
The model file names no subsystems; reactions are grouped by the subsystem or pathway that their identifiers have in BiGG, VMH, KEGG or MetaCyc, so a group may be only a fragment of its pathway.

- 7,8-Dihydrofolate + H+ + Nicotinamide adenine dinucleotide - reduced -> Nicotinamide adenine dinucleotide + 5,6,7,8-Tetrahydrofolate in the cytosol. Dihydrofolate reductase (NAD+) (EC 1.5.1.3), encoded by k141_90_5.
- S Aminomethyldihydrolipoylprotein CH6NS2X + 5,6,7,8-Tetrahydrofolate -> Dihydrolipolprotein H2S2X + 5,10-Methylenetetrahydrofolate + Ammonium in the cytosol. Glycine cleavage complex (EC 2.1.2.10), encoded by k141_173_28 or k141_173_29 or k141_173_30.
- N1-(5-Phospho-D-ribosyl)glycinamide + H2O + 5,10-Methenyltetrahydrofolate -> N2-Formyl-N1-(5-phospho-D-ribosyl)glycinamide + 2 H+ + 5,6,7,8-Tetrahydrofolate in the cytosol. FGFT_1, encoded by k141_161_14.

Genes: k141_90_5, k141_161_14, k141_173_28, k141_173_29, k141_173_30